Pathway: Biosynthesis of secondary metabolites - Streptomyces nigrescens (part 3 of 4)
KEGG pathway snig01110
Organism: Streptomyces nigrescens (Prokaryotes > Bacteria > Actinomycetota > Streptomyces)
Derived from the reference map by orthology, which does not show that the pathway is active here.

Further reactions:
  Malonyl-CoA <=> Dodecanoyl-[acyl-carrier protein]. Malonyl-CoA + Acetyl-CoA <=> Dodecanoyl-[acyl-carrier protein] (R11671). Catalysed by 3-oxoacyl-[acyl-carrier protein] reductase: HEK616_06820, HEK616_16450, HEK616_16700, HEK616_18950, HEK616_24230, fabG_3 (HEK616_31190), HEK616_39450, fabG_6 (HEK616_47970), HEK616_50120, HEK616_53080, HEK616_58220, HEK616_65000, HEK616_74710; [acyl-carrier-protein] S-malonyltransferase: HEK616_10890.
  L-Aspartate <=> Oxaloacetate. L-Aspartate + 2-Oxoglutarate <=> Oxaloacetate + L-Glutamate (R00355, EC 2.6.1.1). Catalysed by aspartate aminotransferase: HEK616_25910, HEK616_73830.
  Phosphoenolpyruvate + Glycerone <=> Pyruvate + Glycerone phosphate (R01012, EC 2.7.1.121). Catalysed by phosphoenolpyruvate---glycerone phosphotransferase subunit DhaK: HEK616_22660.
  Glycerone phosphate <=> sn-Glycerol 1-phosphate. sn-Glycerol 1-phosphate + NAD+ <=> Glycerone phosphate + NADH + H+ (R05679, EC 1.1.1.261). Catalysed by glycerol-1-phosphate dehydrogenase [NAD(P)+]: HEK616_45730.
  Glycerone phosphate <=> sn-Glycerol 1-phosphate. sn-Glycerol 1-phosphate + NADP+ <=> Glycerone phosphate + NADPH + H+ (R05680, EC 1.1.1.261). Catalysed by glycerol-1-phosphate dehydrogenase [NAD(P)+]: HEK616_45730.
  Pyruvate <=> Phosphoenolpyruvate. ATP + Pyruvate <=> ADP + Phosphoenolpyruvate (R00200, EC 2.7.1.40). Catalysed by pyruvate kinase: HEK616_15010, HEK616_56580.
  Pyruvate <=> Acetyl-CoA. Pyruvate + CoA + NAD+ <=> Acetyl-CoA + CO2 + NADH + H+ (R00209, EC 1.2.1.104). Catalysed by pyruvate dehydrogenase E1 component: HEK616_11040, HEK616_13080; dihydrolipoyl dehydrogenase: HEK616_13110, HEK616_50210; pyruvate dehydrogenase E2 component (dihydrolipoyllysine-residue acetyltransferase): HEK616_13100.
  Pyruvate <=> Acetyl-CoA. 2 Reduced ferredoxin + Acetyl-CoA + CO2 + 2 H+ <=> 2 Oxidized ferredoxin + Pyruvate + CoA (R01196, EC 1.2.7.11). Catalysed by 2-oxoglutarate/2-oxoacid ferredoxin oxidoreductase subunit alpha: HEK616_73560; 2-oxoglutarate/2-oxoacid ferredoxin oxidoreductase subunit beta: HEK616_73550.
  Oxaloacetate <=> Phosphoenolpyruvate. GTP + Oxaloacetate <=> GDP + Phosphoenolpyruvate + CO2 (R00431, EC 4.1.1.32). Catalysed by phosphoenolpyruvate carboxykinase (GTP): pckG (HEK616_60440).
  Oxaloacetate <=> Phosphoenolpyruvate. ITP + Oxaloacetate <=> IDP + Phosphoenolpyruvate + CO2 (R00726, EC 4.1.1.32). Catalysed by phosphoenolpyruvate carboxykinase (GTP): pckG.
  4-Coumarate <=> 4-Hydroxystyrene. 4-Coumarate <=> 4-Hydroxystyrene + CO2 (R02952, EC 4.1.1.102). Catalysed by flavin prenyltransferase: ubiX.
  Sinapyl alcohol <=> Syringyl lignin (R03919, EC 1.11.1.21). Catalysed by catalase-peroxidase: katG (HEK616_76940), HEK616_78840.
  Dopamine <=> 3,4-Dihydroxyphenylacetaldehyde. Dopamine + H2O + Oxygen <=> 3,4-Dihydroxyphenylacetaldehyde + Ammonia + Hydrogen peroxide (R04300, EC 1.4.3.21, 1.4.3.4). Catalysed by monoamine oxidase: HEK616_28270, aofH (HEK616_32120), HEK616_33680; primary-amine oxidase: HEK616_50150.
  3-(4-Hydroxyphenyl)pyruvate <=> (S)-4-Hydroxymandelate. 3-(4-Hydroxyphenyl)pyruvate + Oxygen <=> (S)-4-Hydroxymandelate + CO2 (R06632, EC 1.13.11.46). Catalysed by 4-hydroxymandelate synthase: HEK616_29510, HEK616_51390, HEK616_51650.
  (S)-4-Hydroxymandelate <=> 4-Hydroxyphenylglyoxylate. (S)-4-Hydroxymandelate + Oxygen <=> 4-Hydroxyphenylglyoxylate + Hydrogen peroxide (R06633, EC 1.1.3.46). Catalysed by 4-hydroxymandelate oxidase: HEK616_29500, HEK616_51640.
  4-Hydroxyphenylglyoxylate <=> L-4-Hydroxyphenylglycine. 4-Hydroxyphenylglyoxylate + L-Tyrosine <=> L-4-Hydroxyphenylglycine + 3-(4-Hydroxyphenyl)pyruvate (R06626, EC 2.6.1.103). Catalysed by (S)-3,5-dihydroxyphenylglycine transaminase: avtA_1 (HEK616_29480), avtA_2 (HEK616_51620).
  L-Tyrosine <=> 3,4-Dihydroxy-L-phenylalanine. L-Tyrosine + Oxygen <=> 3,4-Dihydroxy-L-phenylalanine + H2O (R00731, EC 1.14.18.1). Catalysed by tyrosinase: HEK616_78930.
  L-Tyrosine <=> 3-(4-Hydroxyphenyl)pyruvate. L-Tyrosine + 2-Oxoglutarate <=> 3-(4-Hydroxyphenyl)pyruvate + L-Glutamate (R00734, EC 2.6.1.1, 2.6.1.9). Catalysed by aspartate aminotransferase: HEK616_25910, HEK616_73830; histidinol-phosphate aminotransferase: hisC, HEK616_16170, pat.
  Tyramine <=> Dopamine. Tyramine + Oxygen + NADH + H+ <=> Dopamine + NAD+ + H2O (R02383, EC 1.14.18.1). Catalysed by tyrosinase: HEK616_78930.
  Coniferyl alcohol <=> Guaiacyl lignin (R02596, EC 1.11.1.21). Catalysed by catalase-peroxidase: katG, HEK616_78840.
  4-Coumaryl alcohol <=> p-Hydroxyphenyl lignin (R04007, EC 1.11.1.21). Catalysed by catalase-peroxidase: katG, HEK616_78840.
  all-trans-Neurosporene <=> beta-Zeacarotene (R04801, EC 5.5.1.19). Catalysed by lycopene beta-cyclase: HEK616_76700.
  Isopentenyl diphosphate + Geranyl diphosphate <=> 2-cis,6-trans-Farnesyl diphosphate. Geranyl diphosphate + Isopentenyl diphosphate <=> 2-cis,6-trans-Farnesyl diphosphate + Diphosphate (R08528, EC 2.5.1.68). Catalysed by short-chain Z-isoprenyl diphosphate synthase: uppS (HEK616_60120).
  Dimethylallyl diphosphate <=> tRNA containing 6-isopentenyladenosine. Dimethylallyl diphosphate + tRNA adenine <=> Diphosphate + tRNA containing 6-isopentenyladenosine (R01122, EC 2.5.1.75). Catalysed by tRNA dimethylallyltransferase: miaA (HEK616_52820).
  Dimethylallyl diphosphate <=> 1-Hydroxy-2-methyl-2-butenyl 4-diphosphate. Dimethylallyl diphosphate + 2 Oxidized ferredoxin + H2O <=> 1-Hydroxy-2-methyl-2-butenyl 4-diphosphate + 2 Reduced ferredoxin + 2 H+ (R08210, EC 1.17.7.4). Catalysed by 4-hydroxy-3-methylbut-2-en-1-yl diphosphate reductase: ispH.
  Chorismate <=> 3-[(1-Carboxyvinyl)oxy]benzoate. Chorismate <=> 3-[(1-Carboxyvinyl)oxy]benzoate + H2O (R10666, EC 4.2.1.151). Catalysed by chorismate dehydratase: mqnA (HEK616_73170).
  3-[(1-Carboxyvinyl)oxy]benzoate <=> 6-Amino-6-deoxyfutalosine. S-Adenosyl-L-methionine + 3-[(1-Carboxyvinyl)oxy]benzoate + H2O <=> 6-Amino-6-deoxyfutalosine + L-Methionine + HCO3- (R10667, EC 2.5.1.120). Catalysed by aminodeoxyfutalosine synthase: mqnE (HEK616_72990).
  Dehypoxanthine futalosine <=> Cyclic dehypoxanthine futalosine. Dehypoxanthine futalosine + S-Adenosyl-L-methionine <=> Cyclic dehypoxanthine futalosine + 5'-Deoxyadenosine + L-Methionine (R08588, EC 1.21.98.1). Catalysed by cyclic dehypoxanthinyl futalosine synthase: mqnC (HEK616_73190).
  Cyclic dehypoxanthine futalosine <=> 1,4-Dihydroxy-6-naphthoate. Cyclic dehypoxanthine futalosine <=> 1,4-Dihydroxy-6-naphthoate + Glycerone (R08589, EC 4.1.99.29). Catalysed by 5,8-dihydroxy-2-naphthoate synthase: mqnD (HEK616_63310).
  Menaquinone <=> Menaquinol. Menaquinone + H+ + NADH <=> Menaquinol + NAD+ (R02964, EC 1.6.5.2). Catalysed by NAD(P)H dehydrogenase (quinone): HEK616_68130, HEK616_69340; NAD(P)H dehydrogenase (quinone): wrbA_1 (HEK616_34920), HEK616_54550, wrbA_2 (HEK616_66110); NAD(P)H dehydrogenase (quinone): HEK616_36690, HEK616_64710, HEK616_73540.
  6-Amino-6-deoxyfutalosine <=> Futalosine. 6-Amino-6-deoxyfutalosine + H2O <=> Futalosine + Ammonia (R10695, EC 3.5.4.40). Catalysed by aminodeoxyfutalosine deaminase: HEK616_53880.
  Futalosine <=> Dehypoxanthine futalosine. Futalosine + H2O <=> Dehypoxanthine futalosine + Hypoxanthine (R08587, EC 3.2.2.26). Catalysed by futalosine hydrolase: mqnB (HEK616_63300).
  (2S,3S)-2,3-Dihydro-2,3-dihydroxybenzoate <=> 2,3-Dihydroxybenzoate. (2S,3S)-2,3-Dihydro-2,3-dihydroxybenzoate + NAD+ <=> 2,3-Dihydroxybenzoate + NADH + H+ (R01505, EC 1.3.1.28). Catalysed by 2,3-dihydro-2,3-dihydroxybenzoate dehydrogenase: dhbA (HEK616_55600).
  2,3-Dihydroxybenzoate <=> Enterochelin. 6 ATP + 3 2,3-Dihydroxybenzoate + 3 L-Serine <=> Enterochelin + 6 AMP + 6 Diphosphate (R07644, EC 6.3.2.14). Catalysed by 2,3-dihydroxybenzoate---[aryl-carrier protein] ligase: HEK616_78910.
  Phylloquinol <=> Phylloquinone. Phylloquinone + NADH + H+ <=> Phylloquinol + NAD+ (R03816, EC 1.6.5.2). Catalysed by NAD(P)H dehydrogenase (quinone): HEK616_68130, HEK616_69340; NAD(P)H dehydrogenase (quinone): wrbA_1, HEK616_54550, wrbA_2; NAD(P)H dehydrogenase (quinone): HEK616_36690, HEK616_64710, HEK616_73540.
  Diacetyl <=> (S)-Acetoin. Diacetyl + NADH + H+ <=> (S)-Acetoin + NAD+ (R09078, EC 1.1.1.304). Catalysed by meso-butanediol dehydrogenase / (S,S)-butanediol dehydrogenase / diacetyl reductase: HEK616_25420, HEK616_37320.
  L-Valine <=> 3-Methyl-2-oxobutanoic acid. L-Valine + Pyruvate <=> 3-Methyl-2-oxobutanoic acid + L-Alanine (R01215, EC 2.6.1.66). Catalysed by alanine-synthesizing transaminase: HEK616_44610, HEK616_60420.
  L-Valine <=> 3-Methyl-2-oxobutanoic acid. L-Valine + H2O + NAD+ <=> 3-Methyl-2-oxobutanoic acid + Ammonia + NADH + H+ (R01434, EC 1.4.1.23). Catalysed by valine dehydrogenase (NAD+): vdh (HEK616_72160).
  2-Oxoglutarate <=> Succinyl-CoA. 2 Reduced ferredoxin + Succinyl-CoA + CO2 + 2 H+ <=> 2 Oxidized ferredoxin + 2-Oxoglutarate + CoA (R01197, EC 1.2.7.11, 1.2.7.3). Catalysed by 2-oxoglutarate/2-oxoacid ferredoxin oxidoreductase subunit alpha: HEK616_73560; 2-oxoglutarate/2-oxoacid ferredoxin oxidoreductase subunit beta: HEK616_73550.
  2-Oxoglutarate <=> Succinyl-CoA. 2-Oxoglutarate + CoA + NAD+ <=> Succinyl-CoA + CO2 + NADH + H+ (R08549, EC 1.2.1.105). Catalysed by dihydrolipoyl dehydrogenase: HEK616_13110, HEK616_50210; multifunctional 2-oxoglutarate metabolism enzyme: kgd (HEK616_57710).
  L-Glutamate <=> 2-Oxoglutarate. 2 L-Glutamate + NADP+ <=> L-Glutamine + 2-Oxoglutarate + NADPH + H+ (R00114, EC 1.4.1.13). Catalysed by glutamate synthase (NADPH) large chain: HEK616_14790; glutamate synthase (NADPH) small chain: gltD (HEK616_14800), HEK616_26860.
  L-Glutamate <=> L-Glutamyl 5-phosphate. ATP + L-Glutamate <=> ADP + L-Glutamyl 5-phosphate (R00239, EC 2.7.2.11). Catalysed by glutamate 5-kinase: proB (HEK616_08220).
  L-Glutamate <=> N-Acetyl-L-glutamate. Acetyl-CoA + L-Glutamate <=> CoA + N-Acetyl-L-glutamate (R00259, EC 2.3.1.1). Catalysed by amino-acid N-acetyltransferase: HEK616_65610; glutamate N-acetyltransferase / amino-acid N-acetyltransferase: argJ_1 (HEK616_19840), argJ_2 (HEK616_49010); N-acetylglutamate synthase: HEK616_59290.
  N-Acetyl-L-glutamate <=> N-Acetyl-L-glutamate 5-phosphate. ATP + N-Acetyl-L-glutamate <=> ADP + N-Acetyl-L-glutamate 5-phosphate (R02649, EC 2.7.2.8). Catalysed by acetylglutamate kinase: argB (HEK616_19850).
  L-Glutamate + L-Aspartate 4-semialdehyde <=> 2-Oxoglutarate + L-2,4-Diaminobutanoate (R06977, EC 2.6.1.76). Catalysed by diaminobutyrate-2-oxoglutarate transaminase: ectB (HEK616_16120), pvdH (HEK616_52750).
  Links L-2,4-Diaminobutanoate and 1,3-Diaminopropane. L-2,4-Diaminobutanoate <=> 1,3-Diaminopropane + CO2 (R07650, EC 4.1.1.86). Catalysed by L-2,4-diaminobutyrate decarboxylase: HEK616_14970, HEK616_17020.
  Uroporphyrinogen I <=> Coproporphyrinogen I. Uroporphyrinogen I <=> Coproporphyrinogen I + 4 CO2 (R04972, EC 4.1.1.37). Catalysed by uroporphyrinogen decarboxylase: hemE.
  Coproporphyrinogen III <=> Coproporphyrin III. Coproporphyrinogen III + 3 Oxygen <=> Coproporphyrin III + 3 Hydrogen peroxide (R04178, EC 1.3.3.15). Catalysed by protoporphyrinogen/coproporphyrinogen III oxidase: hemY.
  Protoporphyrin <=> Magnesium protoporphyrin. ATP + Protoporphyrin + Magnesium cation + H2O <=> ADP + Orthophosphate + Magnesium protoporphyrin + 2 H+ (R03877, EC 6.6.1.1). Catalysed by magnesium chelatase subunit D: HEK616_16230.
  Heme <=> Heme O. Heme + H2O + trans,trans-Farnesyl diphosphate <=> Heme O + Diphosphate (R07411, EC 2.5.1.141). Catalysed by heme o synthase: ctaB (HEK616_15720).
  Heme O <=> Heme A. Heme O + H2O + 2 Acceptor <=> Heme A + 2 Reduced acceptor (R07412, EC 1.17.99.9). Catalysed by heme a synthase: HEK616_15750.
  Heme <=> Biliverdin. Heme + 6 Reduced ferredoxin + 3 Oxygen + 6 H+ <=> Biliverdin + Fe2+ + CO + 6 Oxidized ferredoxin + 3 H2O (R11579, EC 1.14.15.20). Catalysed by heme oxygenase (biliverdin-producing, ferredoxin): HEK616_12250.
  3-Phospho-D-glycerate <=> 3-Phospho-D-glyceroyl phosphate. ATP + 3-Phospho-D-glycerate <=> ADP + 3-Phospho-D-glyceroyl phosphate (R01512, EC 2.7.2.3). Catalysed by phosphoglycerate kinase: pgk (HEK616_15620).
  3-Phospho-D-glycerate <=> 3-Phosphonooxypyruvate. 3-Phospho-D-glycerate + NAD+ <=> 3-Phosphonooxypyruvate + NADH + H+ (R01513, EC 1.1.1.95). Catalysed by D-3-phosphoglycerate dehydrogenase / 2-oxoglutarate reductase: HEK616_44360, HEK616_55180.
  L-Serine <=> Pyruvate. L-Serine <=> Pyruvate + Ammonia (R00220, EC 4.3.1.17, 4.3.1.19). Catalysed by L-serine dehydratase: sdaA (HEK616_56120); threonine dehydratase: HEK616_33470, HEK616_60580.
  L-Serine <=> O-Phospho-L-serine. O-Phospho-L-serine + H2O <=> L-Serine + Orthophosphate (R00582, EC 3.1.3.3). Catalysed by phosphoserine phosphatase: HEK616_16760, HEK616_69220.
  O-Phospho-L-serine <=> 3-Phosphonooxypyruvate. O-Phospho-L-serine + 2-Oxoglutarate <=> 3-Phosphonooxypyruvate + L-Glutamate (R04173, EC 2.6.1.52). Catalysed by phosphoserine aminotransferase: serC (HEK616_63210).
  L-Serine <=> L-Cysteine. L-Serine + Hydrogen sulfide <=> L-Cysteine + H2O (R00891, EC 4.2.1.22). Catalysed by cystathionine beta-synthase: HEK616_02790.
  L-Serine <=> L-Cystathionine. L-Serine + L-Homocysteine <=> L-Cystathionine + H2O (R01290, EC 4.2.1.22). Catalysed by cystathionine beta-synthase: HEK616_02790.
  L-Cystathionine <=> L-Cysteine. L-Cystathionine + H2O <=> L-Cysteine + Ammonia + 2-Oxobutanoate (R01001, EC 4.4.1.1). Catalysed by cystathionine gamma-lyase: HEK616_69170.
  L-Cystathionine <=> L-Homocysteine. L-Cystathionine + H2O <=> L-Homocysteine + Ammonia + Pyruvate (R01286, EC 4.4.1.13). Catalysed by cysteine-S-conjugate beta-lyase: HEK616_26230, HEK616_30220.
  L-Homocysteine <=> L-Methionine. 5-Methyltetrahydrofolate + L-Homocysteine <=> Tetrahydrofolate + L-Methionine (R00946, EC 2.1.1.13). Catalysed by 5-methyltetrahydrofolate--homocysteine methyltransferase: HEK616_19010.
  2-(2'-Methylthio)ethylmalic acid <=> 3-(2'-Methylthio)ethylmalic acid (R08620, EC 4.2.1.170). Catalysed by 3-isopropylmalate/(R)-2-methylmalate dehydratase large subunit: leuC.
  2-Oxo-5-methylthiopentanoic acid <=> Homomethionine. 2-Oxo-5-methylthiopentanoic acid + L-Amino acid <=> Homomethionine + 2-Oxo acid (R08622, EC 2.6.1.-). Catalysed by branched-chain amino acid aminotransferase: HEK616_20140, ilvE.
  L-Homocysteine <=> L-Methionine. 5-Methyltetrahydropteroyltri-L-glutamate + L-Homocysteine <=> Tetrahydropteroyltri-L-glutamate + L-Methionine (R04405, EC 2.1.1.14). Catalysed by 5-methyltetrahydropteroyltriglutamate--homocysteine methyltransferase: metE (HEK616_37720).
  L-Homocysteine <=> L-Methionine. S-Methyl-L-methionine + L-Homocysteine <=> 2 L-Methionine (R11063, EC 2.1.1.10). Catalysed by homocysteine S-methyltransferase: mmuM (HEK616_44210).
  D-Glycerate <=> 2-Phospho-D-glycerate. D-Glycerate + ATP <=> 2-Phospho-D-glycerate + ADP (R08572, EC 2.7.1.165). Catalysed by glycerate 2-kinase: HEK616_47090.
  2-Phospho-D-glycerate <=> Phosphoenolpyruvate. 2-Phospho-D-glycerate <=> Phosphoenolpyruvate + H2O (R00658, EC 4.2.1.11). Catalysed by enolase 1/2/3: eno1 (HEK616_02600), eno2 (HEK616_81860).
  2-Phospho-D-glycerate <=> 3-Phospho-D-glycerate (R01518, EC 5.4.2.11). Catalysed by 2,3-bisphosphoglycerate-dependent phosphoglycerate mutase: gpmA (HEK616_64110).
  Ammonia <=> L-Glutamine. L-Glutamine + H2O <=> L-Glutamate + Ammonia (R00256, EC 3.5.1.2, 6.3.5.5). Catalysed by glutaminase: glsA (HEK616_58060); carbamoyl-phosphate synthase large subunit: carB; carbamoyl-phosphate synthase small subunit: carA; phosphoribosylformylglycinamidine synthase subunit PurQ / glutaminase: purQ_1 (HEK616_18290), purQ_2 (HEK616_72090).
  Acarbose <=> Acarbose 7IV-phosphate. ATP + Acarbose <=> ADP + Acarbose 7IV-phosphate (R11184, EC 2.7.1.187). Catalysed by acarbose 7IV-phosphotransferase: kdgK (HEK616_45520).
  L-Proline <=> (S)-1-Pyrroline-5-carboxylate. L-Proline + NAD+ <=> (S)-1-Pyrroline-5-carboxylate + NADH + H+ (R01248, EC 1.5.1.2). Catalysed by pyrroline-5-carboxylate reductase: proC (HEK616_65130).
  L-Proline <=> (S)-1-Pyrroline-5-carboxylate. L-Proline + NADP+ <=> (S)-1-Pyrroline-5-carboxylate + NADPH + H+ (R01251, EC 1.5.1.2). Catalysed by pyrroline-5-carboxylate reductase: proC.
  L-Proline <=> (S)-1-Pyrroline-5-carboxylate. L-Proline + Quinone <=> (S)-1-Pyrroline-5-carboxylate + Hydroquinone (R01253, EC 1.5.5.2). Catalysed by proline dehydrogenase: HEK616_55130.
  ATP + Glycerol <=> ADP + sn-Glycerol 3-phosphate (R00847, EC 2.7.1.30). Catalysed by glycerol kinase: glpK2_1 (HEK616_18980), glpK2_2 (HEK616_23660), glpK (HEK616_59710).
  Links sn-Glycerol 3-phosphate and Glycerol. sn-Glycerol 3-phosphate + H2O <=> Glycerol + Orthophosphate (R00841, EC 3.1.3.21). Catalysed by glycerol-1-phosphatase: HEK616_17040.
  Links D-Glyceraldehyde and D-Glycerate. D-Glyceraldehyde + NAD+ + H2O <=> D-Glycerate + NADH + H+ (R01752, EC 1.2.1.3). Catalysed by aldehyde dehydrogenase (NAD+): HEK616_11690, HEK616_18110, HEK616_27900, HEK616_61070, HEK616_66140.
  Links Triacylglycerol and 1,2-Diacyl-sn-glycerol. Triacylglycerol + H2O <=> 1,2-Diacyl-sn-glycerol + Fatty acid (R02250, EC 3.1.1.3). Catalysed by triacylglycerol lipase: HEK616_49590.
  CDP-diacylglycerol <=> Phosphatidylserine. CDP-diacylglycerol + L-Serine <=> CMP + Phosphatidylserine (R01800, EC 2.7.8.8). Catalysed by CDP-diacylglycerol---serine O-phosphatidyltransferase: HEK616_47080.
  Phosphatidylserine <=> Phosphatidylethanolamine. Phosphatidylserine <=> Phosphatidylethanolamine + CO2 (R02055, EC 4.1.1.65). Catalysed by phosphatidylserine decarboxylase: psd (HEK616_47070).
  Phosphatidate <=> CDP-diacylglycerol. CTP + Phosphatidate <=> Diphosphate + CDP-diacylglycerol (R01799, EC 2.7.7.41). Catalysed by phosphatidate cytidylyltransferase: HEK616_54110.
  Phosphatidate <=> 1-Acyl-sn-glycerol 3-phosphate. Phosphatidate + CoA <=> 1-Acyl-sn-glycerol 3-phosphate + Acyl-CoA (R02241, EC 2.3.1.51). Catalysed by 1-acyl-sn-glycerol-3-phosphate acyltransferase: HEK616_13750, HEK616_17390, HEK616_19950, HEK616_39640.
  Phosphatidylcholine <=> 1,2-Diacyl-sn-glycerol. Phosphatidylcholine + H2O <=> 1,2-Diacyl-sn-glycerol + Choline phosphate (R01312, EC 3.1.4.3). Catalysed by phospholipase C: HEK616_34780, plcC_1 (HEK616_42520), plcC_2 (HEK616_49490), HEK616_72890.
  Phosphatidylethanolamine <=> 1,2-Diacyl-sn-glycerol. Phosphatidylethanolamine + H2O <=> 1,2-Diacyl-sn-glycerol + Ethanolamine phosphate (R02052, EC 3.1.4.3). Catalysed by phospholipase C: HEK616_34780, plcC_1, plcC_2, HEK616_72890.
  Phosphatidylethanolamine <=> Phosphatidyl-N-methylethanolamine. S-Adenosyl-L-methionine + Phosphatidylethanolamine <=> S-Adenosyl-L-homocysteine + Phosphatidyl-N-methylethanolamine (R02056, EC 2.1.1.17). Catalysed by phosphatidylethanolamine/phosphatidyl-N-methylethanolamine N-methyltransferase: HEK616_28220.
  Phosphatidyl-N-methylethanolamine <=> Phosphatidyl-N-dimethylethanolamine. S-Adenosyl-L-methionine + Phosphatidyl-N-methylethanolamine <=> S-Adenosyl-L-homocysteine + Phosphatidyl-N-dimethylethanolamine (R03424, EC 2.1.1.71). Catalysed by phosphatidylethanolamine/phosphatidyl-N-methylethanolamine N-methyltransferase: HEK616_28220.
  Phosphatidyl-N-dimethylethanolamine <=> Phosphatidylcholine. S-Adenosyl-L-methionine + Phosphatidyl-N-dimethylethanolamine <=> S-Adenosyl-L-homocysteine + Phosphatidylcholine (R01320, EC 2.1.1.71). Catalysed by phosphatidylethanolamine/phosphatidyl-N-methylethanolamine N-methyltransferase: HEK616_28220.
  ADP <=> ATP. ATP + NDP <=> ADP + Nucleoside triphosphate (R00331, EC 2.7.4.6). Catalysed by nucleoside-diphosphate kinase: HEK616_06990, ndk (HEK616_07840).
  L-Ornithine <=> L-Glutamate 5-semialdehyde. L-Ornithine + 2-Oxoglutarate <=> L-Glutamate 5-semialdehyde + L-Glutamate (R00667, EC 2.6.1.13). Catalysed by ornithine--oxo-acid transaminase: HEK616_45600, HEK616_61790, HEK616_67630.
  L-Glutamate 5-semialdehyde <=> L-Glutamyl 5-phosphate. L-Glutamate 5-semialdehyde + Orthophosphate + NADP+ <=> L-Glutamyl 5-phosphate + NADPH + H+ (R03313, EC 1.2.1.41). Catalysed by glutamate-5-semialdehyde dehydrogenase: proA (HEK616_08240).
  N-Acetyl-L-glutamate 5-semialdehyde <=> N-Acetyl-L-glutamate 5-phosphate. N-Acetyl-L-glutamate 5-semialdehyde + Orthophosphate + NADP+ <=> N-Acetyl-L-glutamate 5-phosphate + NADPH + H+ (R03443, EC 1.2.1.38). Catalysed by N-acetyl-gamma-glutamyl-phosphate reductase: argC (HEK616_19830).
  N-Methylputrescine <=> 1-Methylpyrrolinium. N-Methylputrescine + Oxygen + H+ <=> 1-Methylpyrrolinium + Hydrogen peroxide + Ammonia (R04027, EC 1.4.3.21). Catalysed by primary-amine oxidase: HEK616_50150.
  S-Adenosylmethioninamine + Putrescine <=> Spermidine. S-Adenosylmethioninamine + Putrescine <=> 5'-Methylthioadenosine + Spermidine (R01920, EC 2.5.1.16). Catalysed by spermidine synthase: speE2 (HEK616_71770).
  sn-Glycerol 3-phosphate <=> Glycerone phosphate. sn-Glycerol 3-phosphate + NAD+ <=> Glycerone phosphate + NADH + H+ (R00842, EC 1.1.1.94). Catalysed by glycerol-3-phosphate dehydrogenase (NAD(P)+): gpsA (HEK616_54740).
  sn-Glycerol 3-phosphate <=> Glycerone phosphate. sn-Glycerol 3-phosphate + NADP+ <=> Glycerone phosphate + NADPH + H+ (R00844, EC 1.1.1.94). Catalysed by glycerol-3-phosphate dehydrogenase (NAD(P)+): gpsA.
  sn-Glycerol 3-phosphate <=> Glycerone phosphate. sn-Glycerol 3-phosphate + FAD <=> Glycerone phosphate + FADH2 (R00848, EC 1.1.5.3). Catalysed by glycerol-3-phosphate dehydrogenase: HEK616_00010, HEK616_18970.
  D-Ribulose 5-phosphate <=> D-Xylulose 5-phosphate (R01529, EC 5.1.3.1). Catalysed by ribulose-phosphate 3-epimerase: rpe (HEK616_20920).
  2-Polyprenyl-6-methoxy-1,4-benzoquinone <=> 2-Polyprenyl-3-methyl-6-methoxy-1,4-benzoquinone. 2-Polyprenyl-6-methoxy-1,4-benzoquinone + S-Adenosyl-L-methionine <=> 2-Polyprenyl-3-methyl-6-methoxy-1,4-benzoquinone + S-Adenosyl-L-homocysteine (R08774). Catalysed by demethylmenaquinone methyltransferase / 2-methoxy-6-polyprenyl-1,4-benzoquinol methylase: menG.
  D-Fructose 6-phosphate <=> D-Fructose 1,6-bisphosphate. ATP + D-Fructose 6-phosphate <=> ADP + D-Fructose 1,6-bisphosphate (R00756, EC 2.7.1.11). Catalysed by ATP-dependent phosphofructokinase / diphosphate-dependent phosphofructokinase: pfkA1 (HEK616_13780), pfkA3 (HEK616_39580), pfkA2 (HEK616_56550).
  D-Fructose 1,6-bisphosphate <=> Glycerone phosphate + D-Glyceraldehyde 3-phosphate (R01068, EC 4.1.2.13). Catalysed by fructose-bisphosphate aldolase, class II: fbaA (HEK616_46100), fba (HEK616_71810).
  D-Glyceraldehyde 3-phosphate <=> Glycerone phosphate (R01015, EC 5.3.1.1). Catalysed by triosephosphate isomerase (TIM): tpiA (HEK616_15630).
  D-Glyceraldehyde 3-phosphate <=> 3-Phospho-D-glyceroyl phosphate. D-Glyceraldehyde 3-phosphate + Orthophosphate + NAD+ <=> 3-Phospho-D-glyceroyl phosphate + NADH + H+ (R01061, EC 1.2.1.12). Catalysed by glyceraldehyde 3-phosphate dehydrogenase (phosphorylating): gap (HEK616_15610), HEK616_35630, HEK616_37750.
  D-Glyceraldehyde 3-phosphate + D-Fructose 6-phosphate <=> D-Erythrose 4-phosphate + D-Xylulose 5-phosphate. D-Fructose 6-phosphate + D-Glyceraldehyde 3-phosphate <=> D-Erythrose 4-phosphate + D-Xylulose 5-phosphate (R01067, EC 2.2.1.1). Catalysed by transketolase: HEK616_15710, HEK616_45260, HEK616_45270, tktA (HEK616_55550).
  D-Glyceraldehyde 3-phosphate + Sedoheptulose 7-phosphate <=> D-Xylulose 5-phosphate + D-Ribose 5-phosphate. Sedoheptulose 7-phosphate + D-Glyceraldehyde 3-phosphate <=> D-Ribose 5-phosphate + D-Xylulose 5-phosphate (R01641, EC 2.2.1.1). Catalysed by transketolase: HEK616_15710, HEK616_45260, HEK616_45270, tktA.
  D-Ribose 5-phosphate <=> 5-Phospho-alpha-D-ribose 1-diphosphate. ATP + D-Ribose 5-phosphate <=> AMP + 5-Phospho-alpha-D-ribose 1-diphosphate (R01049, EC 2.7.6.1). Catalysed by ribose-phosphate pyrophosphokinase: prs (HEK616_02330).
  D-Ribose 5-phosphate <=> D-Ribulose 5-phosphate (R01056, EC 5.3.1.6). Catalysed by ribose 5-phosphate isomerase B: HEK616_07660.
  D-Glyceraldehyde 3-phosphate + Sedoheptulose 7-phosphate <=> D-Erythrose 4-phosphate + D-Fructose 6-phosphate. Sedoheptulose 7-phosphate + D-Glyceraldehyde 3-phosphate <=> D-Erythrose 4-phosphate + D-Fructose 6-phosphate (R08575, EC 2.2.1.2). Catalysed by transaldolase: tal2 (HEK616_15700), tal1 (HEK616_55770).
  D-Fructose 6-phosphate <=> D-Fructose 1,6-bisphosphate. D-Fructose 1,6-bisphosphate + H2O <=> D-Fructose 6-phosphate + Orthophosphate (R00762, EC 3.1.3.11). Catalysed by fructose-1,6-bisphosphatase II: HEK616_59930.
  D-Fructose 6-phosphate <=> D-Fructose 1,6-bisphosphate. Diphosphate + D-Fructose 6-phosphate <=> Orthophosphate + D-Fructose 1,6-bisphosphate (R00764, EC 2.7.1.90). Catalysed by ATP-dependent phosphofructokinase / diphosphate-dependent phosphofructokinase: pfkA1, pfkA3, pfkA2.
  NDP-2-amino-4-oxo-2,6-dideoxy-D-galactose <=> NDP-2-amino-2,6-dideoxy-D-galactose (R11433). Catalysed by NDP-hexose 4-ketoreductase: HEK616_47310, HEK616_58810.
  L-2-Aminoadipate <=> 2-Oxoadipate. L-2-Aminoadipate + 2-Oxoglutarate <=> 2-Oxoadipate + L-Glutamate (R01939, EC 2.6.1.39). Catalysed by 2-aminoadipate transaminase: HEK616_00620.
  2-Oxoadipate <=> Glutaryl-CoA. 2-Oxoadipate + CoA + NAD+ <=> Glutaryl-CoA + CO2 + NADH + H+ (R01933, EC 1.2.1.-). Catalysed by dihydrolipoyl dehydrogenase: HEK616_13110, HEK616_50210.
  Glutaryl-CoA <=> Crotonoyl-CoA. Glutaryl-CoA + Electron-transferring flavoprotein <=> Crotonoyl-CoA + Reduced electron-transferring flavoprotein + CO2 (R02488, EC 1.3.8.6). Catalysed by glutaryl-CoA dehydrogenase: HEK616_17510, gcdH (HEK616_44420).
  Deacetylcephalosporin C <=> Cephalosporin C. Cephalosporin C + H2O <=> Deacetylcephalosporin C + Acetate (R03062, EC 3.1.1.41). Catalysed by cephalosporin-C deacetylase: axeA (HEK616_44230).
  Cephalosporin C <=> (7R)-7-(5-Carboxy-5-oxopentanoyl)aminocephalosporinate. Cephalosporin C + H2O + Oxygen <=> (7R)-7-(5-Carboxy-5-oxopentanoyl)aminocephalosporinate + Ammonia + Hydrogen peroxide (R07400, EC 1.4.3.3). Catalysed by D-amino-acid oxidase: HEK616_45860.
  Auraviketone <=> Auramycinone. Auraviketone + NADPH + H+ <=> Auramycinone + NADP+ (R06677, EC 1.1.1.362). Catalysed by nogalaviketone/aklaviketone reductase: HEK616_47440.
